One subsystem of Path2Models BMID000000142453, a genome-scale metabolic model of Alteromonas macleodii (strain Black Sea 11): 39 reactions and 35 genes.
The model assigns no subsystems; reactions are grouped by the KEGG pathway of their KEGG reaction, so a group may be only a fragment of its pathway. Arrows are two-way because the pipeline did not curate directions.

- H(+) + L-glutamine zwitterion + ADP + phosphate <-> NH4(+) + ATP + L-glutamate in the intracellular. L-Glutamate:ammonia ligase (ADP-forming) (EC 6.3.1.2), encoded by AMBLS11_14840 or AMBLS11_13040.
- H2O + NAD(+) + L-glutamate <-> H(+) + NADH(2-) + NH4(+) + 2-oxoglutarate in the intracellular. L-glutamate:NAD+ oxidoreductase (deaminating) (EC 1.4.1.2, 1.4.1.3, 1.4.1.4), encoded by AMBLS11_09380 or AMBLS11_08575 or AMBLS11_14615 or AMBLS11_14620.
- H2O + NADP(+) + L-glutamate <-> H(+) + NH4(+) + 2-oxoglutarate + NADPH in the intracellular. L-Glutamate:NADP+ oxidoreductase (deaminating) (EC 1.4.1.13, 1.4.1.2, 1.4.1.3, 1.4.1.4), encoded by AMBLS11_08575 or AMBLS11_09380 or AMBLS11_14615 or AMBLS11_14620.
- 2-oxoglutarate + N(2)-acetyl-L-ornithine zwitterion <-> 2-acetamido-5-oxopentanoate + L-glutamate in the intracellular. N2-Acetyl-L-ornithine:2-oxoglutarate aminotransferase (EC 2.6.1.11), encoded by AMBLS11_01955.
- H(+) + N-acetyl-L-gamma-glutamyl phosphate(3-) + NADPH <-> 2-acetamido-5-oxopentanoate + NADP(+) + phosphate in the intracellular. N-acetyl-L-glutamate-5-semialdehyde:NADP+ 5-oxidoreductase (phosphrylating) (EC 1.2.1.38), encoded by AMBLS11_02110.
- 2 H2O + (S)-1-pyrroline-5-carboxylate + NADP(+) <-> H(+) + NADPH + L-glutamate in the intracellular. (S)-1-pyrroline-5-carboxylate:NADP+ oxidoreductase (EC 1.5.1.12), encoded by AMBLS11_02685.
- H2O + L-glutamine zwitterion <-> NH4(+) + L-glutamate in the intracellular. L-Glutamine amidohydrolase (EC 1.4.1.13, 1.4.7.1, 3.5.1.2, 3.5.1.38, 4.3.3.6, 6.3.5.4, 6.3.5.5), encoded by AMBLS11_13040 or AMBLS11_14840.
- 2 H2O + (S)-1-pyrroline-5-carboxylate + NAD(+) <-> H(+) + NADH(2-) + L-glutamate in the intracellular. (S)-1-pyrroline-5-carboxylate:NAD+ oxidoreductase (EC 1.5.1.-, 1.5.1.12), encoded by AMBLS11_02685.
- H(+) + CoA + N-acetyl-L-glutamate(2-) <-> acetyl-CoA(4-) + L-glutamate in the intracellular. acetyl-CoA:L-glutamate N-acetyltransferase (EC 2.1.4.1, 2.3.1.1), encoded by AMBLS11_02085.
- succinate(2-) + L-glutamate <-> N-(3-carboxylatopropanoyl)-L-glutamate(3-) + H2O in the intracellular. N-succinyl-L-glutamate amidohydrolase (EC 3.5.1.96), encoded by AMBLS11_07010.
- 2 H(+) + NADH(2-) + N-(3-carboxylatopropanoyl)-L-glutamate(3-) <-> N-succinyl-L-glutamic 5-semialdehyde(2-) + H2O + NAD(+) in the intracellular. N-succinyl-L-glutamate 5-semialdehyde:NAD+ oxidoreductase (EC 1.2.1.71), encoded by AMBLS11_01945.
- H(+) + H(+) + NADH(2-) + (S)-1-pyrroline-5-carboxylate <-> L-proline + NAD(+) in the intracellular. L-Proline:NAD+ 5-oxidoreductase (EC 1.5.1.2, 1.5.99.8), encoded by AMBLS11_14225 or AMBLS11_02685.
- H(+) + H(+) + NADH(2-) + 1-pyrroline-3-hydroxy-5-carboxylate <-> NAD(+) + trans-4-hydroxy-L-proline zwitterion in the intracellular. trans-4-Hydroxy-L-proline:NAD+ 5-oxidoreductase (EC 1.5.1.12, 1.5.1.2), encoded by AMBLS11_14225.
- CO(2) + succinate(2-) + trans-4-hydroxy-L-proline zwitterion <-> L-proline + 2-oxoglutarate + dioxygen in the intracellular. L-Proline,2-oxoglutarate:oxygen oxidoreductase (4-hydroxylating) (EC 1.14.11.-, 1.14.11.2, 1.14.11.29), encoded by AMBLS11_03220 or AMBLS11_05295.
- 2-oxoglutarate + 4-hydroxy-L-glutamate(1-) <-> L-glutamate + D-4-hydroxy-2-oxoglutarate in the intracellular. L-erythro-4-hydroxyglutamate:2-oxoglutarate aminotransferase (EC 2.6.1.1, 2.6.1.23), encoded by AMBLS11_10495.
- 4-hydroxy-L-glutamate(1-) + oxaloacetate <-> D-4-hydroxy-2-oxoglutarate + D-aspartate(1-) in the intracellular. D-Aspartate:2-oxoglutarate aminotransferase (EC 2.6.1.21), encoded by AMBLS11_10495.
- pyruvate + glyoxylate <-> D-4-hydroxy-2-oxoglutarate in the intracellular. D-4-Hydroxy-2-oxoglutarate glyoxylate-lyase (EC 4.1.1.3, 4.1.2.14, 4.1.3.16), encoded by AMBLS11_05185 or AMBLS11_05190 or AMBLS11_05195 or AMBLS11_11020 or AMBLS11_11165.
- H2O + L-glutamic 5-semialdehyde zwitterion + NAD(+) <-> 2 H(+) + NADH(2-) + L-glutamate in the intracellular. L-Glutamate 5-semialdehyde:NAD+ oxidoreductase (EC 1.5.1.12), encoded by AMBLS11_02685.
- ATP + L-glutamate <-> L-gamma-glutamyl phosphate(2-) + ADP in the intracellular. ATP:L-glutamate 5-phosphotransferase (EC 2.7.2.11), encoded by AMBLS11_08615 or AMBLS11_18745.
- H(+) + L-gamma-glutamyl phosphate(2-) + NADPH <-> L-glutamic 5-semialdehyde zwitterion + NADP(+) + phosphate in the intracellular. L-glutamate-5-semialdehyde:NADP+ 5-oxidoreductase (phosphorylating) (EC 1.2.1.41), encoded by AMBLS11_08620.
- 2 H(+) + (S)-1-pyrroline-5-carboxylate + NADPH <-> L-proline + NADP(+) in the intracellular. L-Proline:NADP+ 5-oxidoreductase (EC 1.5.1.2), encoded by AMBLS11_14225 or AMBLS11_02685.
- H(+) + H(+) + NADPH + 1-pyrroline-3-hydroxy-5-carboxylate <-> NADP(+) + trans-4-hydroxy-L-proline zwitterion in the intracellular. trans-4-Hydroxy-L-proline:NADP+ 5-oxidoreductase (EC 1.5.1.12, 1.5.1.2), encoded by AMBLS11_14225.
- H(+) + FADH2 + 1-pyrroline-3-hydroxy-5-carboxylate <-> trans-4-hydroxy-L-proline zwitterion + FAD in the intracellular. trans-4-Hydroxy-L-proline:(acceptor) oxidoreductase (EC 1.5.-.-, 1.5.1.12, 1.5.99.8), encoded by AMBLS11_14225.
- 2 H2O + NADP(+) + 1-pyrroline-3-hydroxy-5-carboxylate <-> H(+) + 4-hydroxy-L-glutamate(1-) + NADPH in the intracellular. L-1-Pyrroline-3-hydroxy-5-carboxylate:NADP+ oxidoreductase (EC 1.5.1.12), encoded by AMBLS11_02685.
- 2 H2O + NAD(+) + 1-pyrroline-3-hydroxy-5-carboxylate <-> H(+) + NADH(2-) + 4-hydroxy-L-glutamate(1-) in the intracellular. L-1-Pyrroline-3-hydroxy-5-carboxylate:NAD+ oxidoreductase (EC 1.5.1.-, 1.5.1.12), encoded by AMBLS11_02685.
- H2O + L-4-hydroxyglutamate semialdehyde + NAD(+) <-> 2 H(+) + NADH(2-) + 4-hydroxy-L-glutamate(1-) in the intracellular. L-erythro-4-Hydroxyglutamate:NAD+ oxidoreductase (EC 1.5.1.12, 1.5.99.8), encoded by AMBLS11_02685.
- H(+) + AH2 + (S)-1-pyrroline-5-carboxylate <-> L-proline + an oxidized electron acceptor in the intracellular. L-proline:(acceptor) oxidoreductase (EC 1.5.99.8), encoded by AMBLS11_02685 or AMBLS11_14225.
- H2O + a peptide <-> L-proline + a peptide in the intracellular. R00135 (EC 3.4.11.5), encoded by AMBLS11_16745.
- H2O + 4-guanidiniumylbutanamide(1+) <-> 4-guanidinobutanoic acid zwitterion + NH4(+) in the intracellular. 4-Guanidinobutanamide amidohydrolase (EC 3.5.1.4), encoded by AMBLS11_18130.
- 2 H(+) + N-carbamoylputrescinium(1+) + H2O <-> putrescine + CO(2) + NH4(+) in the intracellular. N-Carbamoylputrescine amidohydrolase (EC 3.5.1.53), encoded by AMBLS11_17155.
- H(+) + L-argininium(1+) <-> CO(2) + agmatinium(2+) in the intracellular. L-arginine carboxy-lyase (agmatine-forming) (EC 4.1.1.19), encoded by AMBLS11_17820.
- 2 H(+) + N(2)-(3-carboxylatopropionyl)-L-arginine(1-) + 2 H2O <-> N(2)-succinyl-L-ornithinate(1-) + CO(2) + 2 NH4(+) in the intracellular. N2-succinyl-L-arginine iminohydrolase (decarboxylating) (EC 2.6.1.69, 3.5.3.23), encoded by AMBLS11_07795.
- H(+) + carboxyspermidine <-> spermidine(3+) + CO(2) in the intracellular. carboxyspermidine carboxy-lyase (spermidine-forming) (EC 4.1.1.-, 4.1.1.96), encoded by AMBLS11_14470.
- H(+) + carboxynorspermidine <-> CO(2) + bis(3-azaniumylpropyl)azanium in the intracellular. carboxynorspermidine carboxy-lyase (norspermidine-forming) (EC 4.1.1.-, 4.1.1.96), encoded by AMBLS11_14470.
- ATP + N-acetyl-L-glutamate(2-) <-> N-acetyl-L-gamma-glutamyl phosphate(3-) + ADP in the intracellular. ATP:N-acetyl-L-glutamate 5-phosphotransferase (EC 2.7.2.8), encoded by AMBLS11_02105.
- H(+) + CoA + N(2)-(3-carboxylatopropionyl)-L-arginine(1-) <-> L-argininium(1+) + succinyl-CoA(5-) in the intracellular. succinyl-CoA:L-arginine N2-succinyltransferase (EC 2.3.1.109), encoded by AMBLS11_01950.
- L-argininium(1+) + fumarate(2-) <-> (N(omega)-L-arginino)succinate(1-) in the intracellular. 2-(Nomega-L-arginino)succinate arginine-lyase (fumarate-forming) (EC 4.3.2.1), encoded by AMBLS11_02090.
- H(+) + diphosphate(3-) + AMP + (N(omega)-L-arginino)succinate(1-) <-> L-citrulline zwitterion + ATP + L-aspartate(1-) in the intracellular. L-Citrulline:L-aspartate ligase (AMP-forming) (EC 6.3.4.5), encoded by AMBLS11_02095.
- H(+) + L-citrulline zwitterion + phosphate <-> L-ornithinium(1+) + carbamoyl phosphate(2-) in the intracellular. Carbamoyl-phosphate:L-ornithine carbamoyltransferase (EC 2.1.3.3), encoded by AMBLS11_02100.

Genes: AMBLS11_02095, AMBLS11_02090, AMBLS11_09380, AMBLS11_08575, AMBLS11_14615, AMBLS11_14620, AMBLS11_14840, AMBLS11_13040, AMBLS11_02685, AMBLS11_02100, AMBLS11_02085, AMBLS11_02105, AMBLS11_02110, AMBLS11_01955, AMBLS11_14225, AMBLS11_16745, AMBLS11_03220, AMBLS11_05295, AMBLS11_10495, AMBLS11_05185, AMBLS11_05190, AMBLS11_05195, AMBLS11_11020, AMBLS11_11165, AMBLS11_18130, AMBLS11_17820, AMBLS11_17155, AMBLS11_01950, AMBLS11_07795, AMBLS11_01945, AMBLS11_07010, AMBLS11_08615, AMBLS11_18745, AMBLS11_08620, AMBLS11_14470

Subsystem: Arginine and proline metabolism